Benzoate degradation in Cupriavidus necator
Subsystem of Cupriavidus_necator_Comp2GPR (vttresearch/Comp2GPR), a genome-scale metabolic model of Cupriavidus necator. It holds 10 reactions and 14 genes.
The model file names no subsystems; reactions are grouped by the subsystem or pathway that their identifiers have in BiGG, VMH, KEGG or MetaCyc, so a group may be only a fragment of its pathway.

- (2Z,4E)-2-hydroxyhexa-2,4-dienedioate <-> (3E)-2-oxohex-3-enedioate in the cytosol. RXN-8529 (EC 5.3.2.6), encoded by h16_B0550 [H16_B0550].
- (3E)-2-oxohex-3-enedioate + H+ -> 2-oxopent-4-enoate + CO2 in the cytosol. 4.1.1.77-RXN, encoded by h16_B0549 [H16_B0549].
- (2-carboxy-2,5-dihydro-5-oxofuran-2-yl)-acetate + H+ <-> CO2 + (4,5-dihydro-5-oxofuran-2-yl)-acetate in the cytosol. 4-CARBOXYMUCONOLACTONE-DECARBOXYLASE-RXN (EC 4.1.1.44), encoded by h16_A0535 [H16_A0535] or pcaCD [H16_B2288].
- CoA + 3-oxoadipyl-CoA -> succinyl-CoA + acetyl-CoA in the cytosol. RXN-3641 (EC 2.3.1.174), no gene assigned.
- H+ + 3-carboxy-cis,cis-muconate -> (2-carboxy-2,5-dihydro-5-oxofuran-2-yl)-acetate in the cytosol. 5.5.1.2-RXN, encoded by pcaB1 [H16_B2289] or pcaB2 [H16_A2422].
- pimeloyl-CoA + NAD+ <-> H+ + NADH + 6-carboxyhex-2-enoyl-CoA in the cytosol. 1.3.1.62-RXN, encoded by pimD [H16_B0372] and pimC [H16_B0371].
- H+ + 2-maleylacetate + NADH -> NAD+ + 3-oxoadipate in the cytosol. MALEYLACETATE-REDUCTASE-RXN-(NAD) (EC 1.3.1.32), encoded by h16_A1786 [H16_A1786] or pcpE [H16_B0970].
- H+ + NADPH + 2-maleylacetate -> NADP+ + 3-oxoadipate in the cytosol. MALEYLACETATE-REDUCTASE-RXN-(NADP) (EC 1.3.1.32), encoded by h16_A1786 [H16_A1786] or pcpE [H16_B0970].
- oxygen + H+ + 3-hydroxybenzoate + NADH -> gentisate + NAD+ + H2O in the cytosol. 3-HYDROXYBENZOATE-6-MONOOXYGENASE-RXN, encoded by h16_B0876 [H16_B0876].
- benzoyl-CoA + 2 Oxidized_ferredoxins + H2O -> 2 Reduced_ferredoxins + 4-hydroxybenzoyl-CoA + 2 H+ in the cytosol. OHBENZCOARED-RXN (EC 1.1.7.1), encoded by hcrA [H16_B0743] and hcrB [H16_B0744] and hcrG [H16_B0746].

Genes: h16_B0550, pcaB1, pcaB2, pimD, pimC, h16_A1786, pcpE, h16_B0876, hcrA, hcrB, hcrG, h16_A0535, pcaCD, h16_B0549